One subsystem of Bacillus subtilis subsp. subtilis str. 168 SEED model (ModelSEED/ProjectNotebooks), a genome-scale metabolic model of Bacillus subtilis subsp. subtilis str. 168: 18 reactions and 17 genes.
The model file names no subsystems; reactions are grouped by the subsystem or pathway that their identifiers have in BiGG, VMH, KEGG or MetaCyc, so a group may be only a fragment of its pathway.

reaction | equation | compartment | EC | gene rule | PMID
alcohol dehydrogenase (L-glyceraldehyde to glycerol, NADP) | NADPH + H+ + L-Glycerose ⇌ NADP + Glycerol | cytosol | - | (peg.953) or (peg.3983) | -
D-Altronate hydro-lyase | D-Altronate → H2O + 2-keto-3-deoxygluconate | cytosol | 4.2.1.7 | peg.1240 | -
L-Arabitol:NADP+ 1-oxidoreductase | NADP + L-Lyxitol ⇌ NADPH + H+ + L-Arabinose | cytosol | 1.1.1.21 | (peg.2908) or (peg.3346) | -
L-Arabinose ketol-isomerase | L-Arabinose ⇌ L-Ribulose | cytosol | 5.3.1.4 | peg.2883 | -
ATP:L-ribulose 5-phosphotransferase | ATP + L-Ribulose → ADP + L-ribulose-5-phosphate | cytosol | 2.7.1.16 | peg.2882 | -
L-ribulose-5-phosphate 4-epimerase | L-ribulose-5-phosphate ⇌ D-Xylulose5-phosphate | cytosol | 5.1.3.4 | peg.2881 | -
5-Dehydro-4-deoxy-D-glucuronate ketol-isomerase | 5-Dehydro-4-deoxy-D-glucuronate ⇌ 2,5-Diketo-3-deoxy-D-gluconate | cytosol | 5.3.1.17 | peg.2218 | -
2-Dehydro-3-deoxy-D-gluconate:NAD+ 5-oxidoreductase | NADH + H+ + 2,5-Diketo-3-deoxy-D-gluconate → NAD + 2-keto-3-deoxygluconate | cytosol | 1.1.1.125 | peg.2219 | -
D-Glucuronate ketol-isomerase | Glucuronate ⇌ D-Fructuronate | cytosol | 5.3.1.12 | peg.1231 | -
D-Mannonate:NAD+ 5-oxidoreductase | NAD + D-Mannonate ⇌ NADH + H+ + D-Fructuronate | cytosol | 1.1.1.57 | unknown gene | -
D-Galacturonate ketol-isomerase | D-Galacturonate ⇌ D-Tagaturonate | cytosol | 5.3.1.12 | peg.1231 | -
D-Altronate:NAD+ 3-oxidoreductase | NAD + D-Altronate ⇌ NADH + H+ + D-Tagaturonate | cytosol | 1.1.1.58 | peg.1239 | -
D-mannonate hydro-lyase | D-Mannonate → H2O + 2-keto-3-deoxygluconate | cytosol | 4.2.1.8 | peg.1235 | -
ATP:D-ribulose 5-phosphotransferase | ATP + D-Ribulose → ADP + D-Ribulose5-phosphate | cytosol | 2.7.1.16 | peg.2882 | -
D-Xylose ketol-isomerase | Xylose ⇌ D-Lyxulose | cytosol | 5.3.1.5 | peg.1764 | -
ATP:D-xylulose 5-phosphotransferase | ATP + D-Lyxulose → ADP + D-Xylulose5-phosphate | cytosol | 2.7.1.17 | peg.1765 | -
UTP:alpha-D-glucose-1-phosphate uridylyltransferase | UTP + Glucose-1-phosphate ⇌ PPi + UDP-glucose | cytosol | 2.7.7.9 | peg.3573 | -
UDPglucose:NAD+ oxidoreductase | H2O + 2 NAD + UDP-glucose ⇌ 2 NADH + 3 H+ + UDPglucuronate | cytosol | 1.1.1.22 | peg.3564 | -

Genes: peg.953, peg.3983, peg.1240, peg.2908, peg.3346, peg.2883, peg.2218, peg.2219, peg.1231, peg.1235, peg.2882, peg.2881, peg.1239, peg.1764, peg.1765, peg.3573, peg.3564

Subsystem: Pentose and glucuronate interconversions